Nucleotide sugar metabolism in Escherichia coli KTE211
Subsystem of AGORA2 Escherichia coli KTE211, a genome-scale metabolic model of Escherichia coli KTE211, version 2.01. It holds 6 reactions and 17 genes.

reaction | equation | compartment | EC | gene rule | PMID
AGPGT: GTP:alpha-D-glucose-1-phosphate guanylyltransferase | D-Glucose 1-phosphate + GTP + proton => GDP-glucose + Diphosphate | cytosol | - | WP_000011610.1 or A15W_RS15635 or A15W_RS05775 or WP_000030748.1 | -
DDOGE: CDP-3,6-dideoxy-D-glucose 2-epimerase | CDP-3,6-dideoxy-D-glucose <=> CDP-3,6-dideoxy-D-mannose | cytosol | - | A15W_RS01320 or WP_000866670.1 | -
G1PAT: ADP:glucose-1-phosphate adenylyltransferase | ADP + D-Glucose 1-phosphate + proton <=> ADP alpha-D-glucoside(2-) + hydrogenphosphate | cytosol | - | WP_001090370.1 | -
G1PTT: Glucose-1-Phosphate Thymidylyltransferase | dTTP + D-Glucose 1-phosphate + proton => dTDP-glucose(2-) + Diphosphate | cytosol | 2.7.7.24 | WP_000783975.1 or A15W_RS01305 or A15W_RS10695 or A15W_RS10350 | -
TDPGDH: DTDPglucose 4, 6-Dehydratase | dTDP-glucose(2-) => dTDP-4-dehydro-6-deoxy-alpha-D-glucose(2-) + Water | cytosol | 4.2.1.46 | WP_000699450.1 or WP_001226629.1 or A15W_RS10340 or A15W_RS01310 | -
R5PPT: ATP:D-ribose-5-phosphate 1-phosphotransferase | ATP + alpha-D-Ribose 5-phosphate <=> ADP + proton + D-Ribose 1,5-bisphosphate | cytosol | - | A15W_RS13810 or WP_000068076.1 | -